B_thetaiotaomicron_VPI5482 (cumbof/muODE): L-tyrosine degradation II
Organism: an organism or community that the file does not name
12 reactions and 4 genes.

- L-Tyrosine + 4-methylthio 2-oxobutyrate <-> L-Methionine + p-hydroxyphenylpyruvate in the cytosol. methionine aminotransferase (EC 2.6.1.1, 2.6.1.57, 2.6.1.5, 2.6.1.27), encoded by NC_004663_1_2474 or NC_004663_1_3461 or NC_004663_1_3813 or NC_004663_1_754.
- L-Glutamate + 4-methylthio 2-oxobutyrate <-> 2-Oxoglutarate + L-Methionine in the cytosol. 2-keto-4-methylthiobutyrate transamination (EC 2.6.1.1, 2.6.1.57, 2.6.1.27), encoded by NC_004663_1_2474 or NC_004663_1_3461 or NC_004663_1_3813 or NC_004663_1_754. KEGG R07396; MetaNetX MNXR95923.
- 2-Oxoglutarate + L-Aspartate <-> L-Glutamate + Oxaloacetate in the cytosol. L-Aspartate:2-oxoglutarate aminotransferase (EC 2.6.1.1, 2.6.1.57, 2.6.1.27), encoded by NC_004663_1_2474 or NC_004663_1_3461 or NC_004663_1_3813 or NC_004663_1_754. KEGG R00355; MetaNetX MNXR96079.
- 2-Oxoglutarate + L-Tryptophan <-> L-Glutamate + Indolepyruvate in the cytosol. L-Tryptophan:2-oxoglutarate aminotransferase (EC 2.6.1.1, 2.6.1.57, 2.6.1.27), encoded by NC_004663_1_2474 or NC_004663_1_3461 or NC_004663_1_3813 or NC_004663_1_754. KEGG R00684; MetaNetX MNXR104947.
- 2-Oxoglutarate + L-Phenylalanine <-> L-Glutamate + Phenylpyruvate in the cytosol. L-Phenylalanine:2-oxoglutarate aminotransferase (EC 2.6.1.1, 2.6.1.57, 2.6.1.27), encoded by NC_004663_1_2474 or NC_004663_1_3461 or NC_004663_1_3813 or NC_004663_1_754. MetaNetX MNXR102631.
- 2-Oxoglutarate + L-Tyrosine <-> L-Glutamate + p-hydroxyphenylpyruvate in the cytosol. L-Tyrosine:2-oxoglutarate aminotransferase (EC 2.6.1.1, 2.6.1.57, 2.6.1.27), encoded by NC_004663_1_2474 or NC_004663_1_3461 or NC_004663_1_3813 or NC_004663_1_754. KEGG R00734; MetaNetX MNXR105000.
- 2-Oxoglutarate + L-Cysteine <-> L-Glutamate + Mercaptopyruvate in the cytosol. L-Cysteine:2-oxoglutarate aminotransferase (EC 2.6.1.1, 2.6.1.57, 2.6.1.27), encoded by NC_004663_1_2474 or NC_004663_1_3461 or NC_004663_1_3813 or NC_004663_1_754. KEGG R00895, R00896; MetaNetX MNXR96990.
- 2-Oxoglutarate + L-Cysteate <-> L-Glutamate + 3-Sulfopyruvate in the cytosol. L-Cysteate:2-oxoglutarate aminotransferase (EC 2.6.1.1, 2.6.1.57, 2.6.1.27), encoded by NC_004663_1_2474 or NC_004663_1_3461 or NC_004663_1_3813 or NC_004663_1_754. KEGG R02433; MetaNetX MNXR95161.
- 2-Oxoglutarate + 3-Sulfinoalanine <-> L-Glutamate + 3-Sulfinopyruvate in the cytosol. 3-Sulfino-L-alanine:2-oxoglutarate aminotransferase (EC 2.6.1.1, 2.6.1.57, 2.6.1.27), encoded by NC_004663_1_2474 or NC_004663_1_3461 or NC_004663_1_3813 or NC_004663_1_754. KEGG R02619; MetaNetX MNXR107620.
- 2-Oxoglutarate + 5-Hydroxy-L-tryptophan <-> L-Glutamate + 5-Hydroxyindolepyruvate in the cytosol. 5-Hydroxy-L-tryptophan:2-oxoglutarate aminotransferase (EC 2.6.1.1, 2.6.1.57, 2.6.1.27), encoded by NC_004663_1_2474 or NC_004663_1_3461 or NC_004663_1_3813 or NC_004663_1_754. MetaNetX MNXR107675.
- 2-Oxoglutarate + (2S,4R)-2-amino-4-hydroxypentanedioate <-> L-Glutamate + (2R)-2-hydroxy-4-oxopentanedioate in the cytosol. L-erythro-4-Hydroxyglutamate:2-oxoglutarate aminotransferase (EC 2.6.1.1, 2.6.1.57, 2.6.1.27), encoded by NC_004663_1_2474 or NC_004663_1_3461 or NC_004663_1_3813 or NC_004663_1_754.
- Oxaloacetate + Pretyrosine <-> L-Aspartate + Prephenate in the cytosol. L-arogenate:2-oxoglutarate aminotransferase (EC 2.6.1.1, 2.6.1.57, 2.6.1.27), encoded by NC_004663_1_2474 or NC_004663_1_3461 or NC_004663_1_3813 or NC_004663_1_754. KEGG R01731; MetaNetX MNXR107146.